A KEGG organism pathway
Organism: Neisseria meningitidis MC58 (serogroup B) (Prokaryotes > Bacteria > Betaproteobacteria > Neisseria)
Derived from the reference map by orthology, which does not show that the pathway is active here.

Reactions
* 2-Hydroxymuconate <=> gamma-Oxalocrotonate (R03966, EC 5.3.2.6). Catalysed by 4-oxalocrotonate tautomerase: NMB1474.
* 2-Hydroxy-5-methyl-cis,cis-muconate <=> 2-Oxo-5-methyl-cis-muconate (R05389, EC 5.3.2.6). Catalysed by 4-oxalocrotonate tautomerase: NMB1474.
* Phenol => 4-Hydroxybenzoate. 4-Hydroxybenzoate <=> Phenol + CO2 (R01238, EC 4.1.1.61). Catalysed by flavin prenyltransferase: ubiX (NMB1945).
* 4-Hydroxyphenylacetate => 3,4-Dihydroxyphenylacetate. 4-Hydroxyphenylacetate + Oxygen + NADH + H+ <=> 3,4-Dihydroxyphenylacetate + NAD+ + H2O (R02698, EC 1.14.14.9). Catalysed by flavin reductase (NADH): NMB1842.
* 1-Hydroxymethylnaphthalene => 1-Naphthaldehyde. 1-Hydroxymethylnaphthalene + NAD+ <=> 1-Naphthaldehyde + NADH + H+ (R06917, EC 1.1.1.1). Catalysed by S-(hydroxymethyl)glutathione dehydrogenase / alcohol dehydrogenase: NMB1304; alcohol dehydrogenase, propanol-preferring: adhP (NMB0546).
* (2-Naphthyl)methanol => 2-Naphthaldehyde. (2-Naphthyl)methanol + NAD+ <=> 2-Naphthaldehyde + NADH + H+ (R06927, EC 1.1.1.1). Catalysed by S-(hydroxymethyl)glutathione dehydrogenase / alcohol dehydrogenase: NMB1304; alcohol dehydrogenase, propanol-preferring: adhP.

This pathway is Degradation of aromatic compounds - Neisseria meningitidis MC58 (serogroup B).
KEGG pathway nme01220
Class: Pathway map
